Ubiquinone and other terpenoid-quinone biosynthesis in Streptococcus mutans B04Sm5
Subsystem of 1225197.5 (emmamglass/PATHGENN), a genome-scale metabolic model of Streptococcus mutans B04Sm5. It holds 14 reactions and 11 genes.
The model file names no subsystems; reactions are grouped by the subsystem or pathway that their identifiers have in BiGG, VMH, KEGG or MetaCyc, so a group may be only a fragment of its pathway.
Gene identifiers with a prefix, such as nth:Nther_0743, appear to be sequence matches in KEGG and can belong to other species.

reaction | equation | compartment | EC | gene rule | PMID
rxn15783_c: R08774 | 2-Polyprenyl-6-methoxy-1,4-benzoquinone + S-Adenosyl-L-methionine ⇌ 2-Polyprenyl-3-methyl-6-methoxy-1,4-benzoquinone + S-Adenosyl-homocysteine + H+ | cytosol | 2.1.1.201 | nth:Nther_0743 | -
rxn06831_c: S-Adenosyl-L-Methione:Demethylmenaquinone Methyltransferase | 2dmmq7 + S-Adenosyl-L-methionine ⇌ mql7 + S-Adenosyl-homocysteine + H+ | cytosol | 2.1.1.163 | nth:Nther_0743 | -
rxn16584_c: S-adenosyl-L-methione:demethylmenaquinol methyltransferase | Demethylmenaquinol + S-Adenosyl-L-methionine ⇌ Menaquinol + S-Adenosyl-homocysteine + H+ | cytosol | 2.1.1.163 | nth:Nther_0743 | -
rxn32357_c: R05614 | 2-Octaprenyl-3-methyl-5-hydroxy-6-methoxy-1,4-benzoquinone + S-Adenosyl-L-methionine ⇌ Ubiquinone-8 + S-Adenosyl-homocysteine + 3 H+ | cytosol | 2.1.1.64 | oni:Osc7112_3696 or fpp:FPB0191_01593 | -
rxn03395_c: S-Adenosyl-L-Methionine:3-(All-Trans-Octaprenyl)Benzene-1,2-Diol 2-O-Methyltransferase | 2-Octaprenyl-6-hydroxyphenol + S-Adenosyl-L-methionine ⇌ 2-Octaprenyl-6-methoxyphenol + S-Adenosyl-homocysteine + H+ | cytosol | 2.1.1.222 | oni:Osc7112_3696 or fpp:FPB0191_01593 | -
rxn33220_c: S-Adenosyl-L-Methionine:3-Polyprenylcatechol 1-O-Methyltransferase; | 3-Polyprenylcatechol + S-Adenosyl-L-methionine ⇌ 2-Polyprenyl-6-methoxyphenol + S-Adenosyl-homocysteine + H+ | cytosol | 2.1.1.-, 2.1.1.222 | oni:Osc7112_3696 or fpp:FPB0191_01593 | -
rxn15785_c: R08781 | 2-Polyprenyl-3-methyl-5-hydroxy-6-methoxy-1,4-benzoquinone + S-Adenosyl-L-methionine ⇌ S-Adenosyl-homocysteine + Q | cytosol | 2.1.1.114, 2.1.1.64 | oni:Osc7112_3696 or fpp:FPB0191_01593 | -
rxn11156_c: Nadh:Menaquinone Oxidoreductase | NADH + H+ + mql7 ⇌ NAD + Menaquinol | cytosol | 1.6.5.2 | smj:SMULJ23_1215 or smut:SMUGS5_06335 or mii:BTJ40_11310 | -
rxn03397_c | 2-Octaprenyl-6-methoxy-1,4-benzoquinone + S-Adenosyl-L-methionine → 2-Octaprenyl-3-methyl-6-methoxy-1,4-benzoquinone + S-Adenosyl-homocysteine + H+ | cytosol | 2.1.1.201 | nth:Nther_0743 | -
rxn04674_c: rxn04674 | Demethylphylloquinone + S-Adenosyl-L-methionine → Vitamin K1 + S-Adenosyl-homocysteine + H+ | cytosol | 2.1.1.163 | nth:Nther_0743 | -
rxn00965_c: 4-Hydroxybenzoyl-CoA hydrolase | 4-Hydroxybenzoyl-CoA + H2O → 4-Hydroxybenzoate + CoA + H+ | cytosol | 3.1.2.23 | bag:Bcoa_1582 | -
rxn23800_c: RXN-2562 | delta-Tocopherol + S-Adenosyl-L-methionine → beta-Tocopherol + S-Adenosyl-homocysteine + H+ | cytosol | 2.1.1.95 | cyb:CYB_2403 | -
rxn27334_c: S-adenosyl-L-methionine:gamma-tocopherol 5-O-methyltransferase | gamma-Tocopherol + S-Adenosyl-L-methionine → Vitamin E + S-Adenosyl-homocysteine + H+ | cytosol | 2.1.1.95 | cyb:CYB_2403 | -
rxn37937_c: Tyrosine Transaminase | L-Tyrosine + 2-Oxoglutarate ⇌ L-Glutamate + p-hydroxyphenylpyruvate | cytosol | 2.6.1.1, 2.6.1.5, 2.6.1.57 | smut:SMUGS5_05700 or nid:NPIRD3C_1728 or mdv:C5Q96_00430 | -